Glycolysis/gluconeogenesis in Staphylococcus aureus M0306
Subsystem of AGORA2 Staphylococcus aureus M0306, a genome-scale metabolic model of Staphylococcus aureus M0306, version 2.01. It holds 33 reactions and 33 genes.

1. 6-phospho-beta-glucosidase, EC 3.2.1.86
   Water + Salicin 6-phosphate -> 2-(Hydroxymethyl)phenol + D-Glucose 6-phosphate  (cytosol)
   Genes: UGQ_RS05145
   MetaNetX MNXR68225

2. alpha-D-Glucose 6-phosphate ketol-isomerase, EC 5.3.1.9
   D-Glucose 6-phosphate <-> beta-D-glucose 6-phosphate  (cytosol)
   Genes: UGQ_RS08435
   MetaNetX MNXR69084

3. beta-D-Glucose 6-phosphate ketol-isomerase, EC 5.3.1.9
   beta-D-glucose 6-phosphate <-> D-Fructose 6-phosphate  (cytosol)
   Genes: UGQ_RS08435
   MetaNetX MNXR82946

4. Phosphofructokinase, EC 2.7.1.11
   ATP + D-Fructose 6-phosphate -> ADP + D-Fructose 1,6-bisphosphate + proton  (cytosol)
   Genes: 1158521.3.1674_22.peg
   MetaNetX MNXR102507

5. Fructose-Bisphosphate Aldolase, EC 4.1.2.13
   D-Fructose 1,6-bisphosphate <-> Dihydroxyacetone phosphate + Glyceraldehyde 3-phosphate  (cytosol)
   Genes: 1158521.3.2080_5.peg or 1158521.3.2554_4.peg
   Rhea 14732; KEGG R01068; MetaNetX MNXR99459

6. Triose-Phosphate Isomerase, EC 5.3.1.1
   Dihydroxyacetone phosphate <-> Glyceraldehyde 3-phosphate  (cytosol)
   Genes: 1158521.3.695_45.peg
   KEGG R01015; MetaNetX MNXR104918

7. Glyceraldehyde-3-Phosphate Dehydrogenase, EC 1.2.1.12, 1.2.1.59
   Glyceraldehyde 3-phosphate + Nicotinamide adenine dinucleotide + hydrogenphosphate <-> 3-Phospho-D-glyceroyl phosphate + proton + Nicotinamide adenine dinucleotide - reduced  (cytosol)
   Rhea 10303; KEGG R01061; MetaNetX MNXR100040

8. Acylphosphatase, EC 3.6.1.7
   3-Phospho-D-glyceroyl phosphate + Water -> 3-Phospho-D-glycerate + proton + hydrogenphosphate  (cytosol)
   Genes: UGQ_RS10935
   KEGG R01515; MetaNetX MNXR95410

9. Phosphoglycerate Kinase, EC 2.7.2.3
   3-Phospho-D-glycerate + ATP <-> 3-Phospho-D-glyceroyl phosphate + ADP  (cytosol)
   Genes: 1158521.3.694_30.peg
   Rhea 14804; KEGG R01512; MetaNetX MNXR102538

10. D-Glyceraldehyde-3-phosphate:NADP+ oxidoreductase(phosphorylating), EC 1.2.1.13, 1.2.1.59
   Glyceraldehyde 3-phosphate + Nicotinamide adenine dinucleotide phosphate + hydrogenphosphate <-> 3-Phospho-D-glyceroyl phosphate + proton + Nicotinamide adenine dinucleotide phosphate - reduced  (cytosol)
   Genes: 1158521.3.1663_15.peg or 1158521.3.1894_12.peg
   MetaNetX MNXR50925

11. Phosphoglycerate Mutase, EC 5.4.2.1, 5.4.2.11, 5.4.2.12
   D-Glycerate 2-phosphate <-> 3-Phospho-D-glycerate  (cytosol)
   Genes: 1158521.3.2369_33.peg or 1158521.3.696_34.peg
   Rhea 15904; KEGG R01518; MetaNetX MNXR102547

12. Fructose-Bisphosphatase, EC 3.1.3.11
   D-Fructose 1,6-bisphosphate + Water -> D-Fructose 6-phosphate + hydrogenphosphate  (cytosol)
   Genes: 1158521.3.2463_9.peg
   MetaNetX MNXR99465

13. Glucose-6-Phosphate Isomerase, EC 5.3.1.9
   D-Glucose 6-phosphate <-> D-Fructose 6-phosphate  (cytosol)
   Genes: 1158521.3.877_27.peg
   MetaNetX MNXR102535

14. Phosphoglucomutase, EC 5.4.2.2, 5.4.2.5, 5.4.2.8
   D-Glucose 1-phosphate <-> D-Glucose 6-phosphate  (cytosol)
   KEGG R08639; MetaNetX MNXR102548

15. Salicin 6 phosphate glucohydrolase, EC 3.2.1.86
   Water + Salicin 6-phosphate -> 2-(Hydroxymethyl)phenol + beta-D-glucose 6-phosphate  (cytosol)
   Genes: UGQ_RS05145
   MetaNetX MNXR54928

16. Arbutin 6-phosphate glucohydrolase, EC 3.2.1.86
   Arbutin 6-phosphate + Water -> D-Glucose 6-phosphate + Hydroquinone  (cytosol)
   Genes: UGQ_RS05145
   MetaNetX MNXR80352

17. Arbutin 6-phosphate glucohydrolase, EC 3.2.1.86
   Arbutin 6-phosphate + Water -> beta-D-glucose 6-phosphate + Hydroquinone  (cytosol)
   Genes: UGQ_RS05145
   MetaNetX MNXR79708

18. alcohol dehydrogenase (ethanol), EC 1.1.1.1, 1.1.1.71
   Ethanol + Nicotinamide adenine dinucleotide <-> Acetaldehyde + proton + Nicotinamide adenine dinucleotide - reduced  (cytosol)
   Genes: UGQ_RS06715 or UGQ_RS04565
   Rhea 25293; KEGG R00754; MetaNetX MNXR95725

19. Aldehyde Dehydrogenase (Acetaldehyde, NAD), EC 1.2.1.3, 1.2.1.5
   Acetaldehyde + Water + Nicotinamide adenine dinucleotide -> Acetate + 2 proton + Nicotinamide adenine dinucleotide - reduced  (cytosol)
   Genes: UGQ_RS13615 or UGQ_RS14505
   Rhea 25297; KEGG R00710; MetaNetX MNXR95749

20. Acetyl Coenzyme A Synthetase, EC 6.2.1.1
   Acetate + ATP + Coenzyme A -> Acetyl-CoA + AMP + Diphosphate  (cytosol)
   Genes: UGQ_RS12520
   Rhea 23179; KEGG R00235; MetaNetX MNXR95413

21. pyruvate dehydrogenase (dihydrolipoamide) reversible, EC 2.3.1.12
   S-Acetyldihydrolipoamide + Coenzyme A <-> Acetyl-CoA + dihydrolipoamide  (cytosol)
   Genes: UGQ_RS09400
   MetaNetX MNXR55828

22. pyruvate dehydrogenase (dihydrolipoamide dehydrogenase), EC 1.8.1.4
   dihydrolipoamide + Nicotinamide adenine dinucleotide -> proton + lipoamide + Nicotinamide adenine dinucleotide - reduced  (cytosol)
   Genes: UGQ_RS11485 or UGQ_RS09405 or UGQ_RS06660
   MetaNetX MNXR55548

23. Thiamin diphosphate carboxylase
   Acetaldehyde + Thiamine diphosphate <-> Hydroxy ethyl Thiamin diphosphate  (cytosol)
   Genes: UGQ_RS04760
   MetaNetX MNXR73687

24. aldehyde dehydrogenase D glyceraldehyde NAD
   D-Glyceraldehyde + Water + Nicotinamide adenine dinucleotide -> D-glycerate + 2 proton + Nicotinamide adenine dinucleotide - reduced  (cytosol)
   Genes: UGQ_RS13615 or UGQ_RS14505

25. 6-phospho-beta-glucosidase, EC 3.2.1.86
   6-Phospho-beta-D-glucosyl-(1,4)-D-glucose + Water -> D-Glucose 6-phosphate + D-glucose  (cytosol)
   Genes: UGQ_RS05145
   MetaNetX MNXR93692

26. aldose 1-epimerase (glucose), reversible, EC 5.1.3.3
   beta D-glucose <-> D-glucose  (cytosol)
   Genes: UGQ_RS15560
   MetaNetX MNXR93728

27. Hexokinase (D-Glucose:ATP), EC 2.7.1.1, 2.7.1.2
   ATP + D-glucose -> ADP + D-Glucose 6-phosphate + proton  (cytosol)
   Genes: UGQ_RS11625
   Rhea 17828; KEGG R00299; MetaNetX MNXR100612

28. Enolase, EC 4.2.1.11
   D-Glycerate 2-phosphate <-> Water + Phosphoenolpyruvate  (cytosol)
   Genes: 1158521.3.697_3.peg
   Rhea 10167; KEGG R00658; MetaNetX MNXR97932

29. Pyruvate Kinase, EC 2.7.1.40
   ADP + proton + Phosphoenolpyruvate -> ATP + Pyruvate  (cytosol)
   Genes: 1158521.3.1673_36.peg
   Rhea 18160; KEGG R00200; MetaNetX MNXR103371

30. L-Lactate Dehydrogenase, EC 1.1.1.27
   L-lactate + Nicotinamide adenine dinucleotide <-> proton + Nicotinamide adenine dinucleotide - reduced + Pyruvate  (cytosol)
   Genes: UGQ_RS16850 or UGQ_RS05020
   Rhea 23447; KEGG R00703; MetaNetX MNXR101040

31. fructose-1-phosphate kinase, EC 2.7.1.56
   ATP + D-Fructose 1-phosphate -> ADP + D-Fructose 1,6-bisphosphate + proton  (cytosol)
   Genes: UGQ_RS07175 and UGQ_RS14870
   MetaNetX MNXR2301

32. ATPD-glucose 6-phosphotransferase, EC 2.7.1.1
   ATP + beta D-glucose -> ADP + beta-D-glucose 6-phosphate + proton  (cytosol)
   Genes: UGQ_RS11625
   MetaNetX MNXR5673

33. Phosphofructokinase, EC 2.7.1.11
   ATP + D-Tagatose 6-phosphate -> ADP + proton + D-Tagatose 1,6-biphosphate  (cytosol)
   Genes: (UGQ_RS07175 and UGQ_RS14870) or UGQ_RS12350
   MetaNetX MNXR4173

Genes: UGQ_RS05145, UGQ_RS12520, UGQ_RS10935, UGQ_RS06715, UGQ_RS04565, UGQ_RS13615, UGQ_RS14505, 1158521.3.697_3.peg, 1158521.3.2080_5.peg, 1158521.3.2554_4.peg, 1158521.3.2463_9.peg, UGQ_RS07175, UGQ_RS14870, UGQ_RS08435, UGQ_RS15560, 1158521.3.1663_15.peg, 1158521.3.1894_12.peg, UGQ_RS11625, UGQ_RS16850, UGQ_RS05020, UGQ_RS09400, UGQ_RS11485, UGQ_RS09405, UGQ_RS06660, 1158521.3.1674_22.peg, UGQ_RS12350, 1158521.3.877_27.peg, 1158521.3.694_30.peg, 1158521.3.2369_33.peg, 1158521.3.696_34.peg, 1158521.3.1673_36.peg, UGQ_RS04760, 1158521.3.695_45.peg